fatty acid synthesis in Arabidopsis thaliana
Subsystem of Model Exported from COBRA Toolbox (emilpaulitz/PCM), a genome-scale metabolic model of Arabidopsis thaliana. It holds 47 reactions and 19 genes.

reaction | equation | compartment | EC | gene rule | PMID
ACoAC_h: A-CoA carboxylase | Adenosine 5-triphosphate + [FA0705] CoA 2:0 [Acetyl coenzyme A] + Bicarbonate -> Adenosine 5-diphosphate + Orthophosphate + H+, proton + [FA0705] CoA 3:1;O2 [Malonyl-Coenzyme A] | chloroplast | 6.4.1.2 | (accD [AtCg00500] and CAC3 [At2g38040] and Lj1g3v2838150.1 and Lj4g3v3015020.1) or (accD [AtCg00500] and CAC3 [At2g38040] and CAC1 [At5g16390] and Lj4g3v3015020.1) | -
ENR_NADH_h1: enoyl-(acyl carrier protein) reductase | NADH + H+, proton + [FA0706] 4:1(2E)-acp [But-2-enoyl-(acyl-carrier-protein)] -> NAD+ + [FA0706] 4:0-acp [Butyryl-(acyl-carrier-protein)] | chloroplast | 1.3.1.9 | Lj3g3v3513650.1 | -
KASI_h1: ketoacyl-(ACP) synthase I | H+, proton + Malonyl-acyl-carrier-protein + [FA0706] 4:0-acp [Butyryl-(acyl-carrier-protein)] -> CO2, carbon dioxide + holo-[acyl-carrier-protein] + [FA0706] 6:1;O-acp [3-Oxohexanoyl-(acyl-carrier-protein)] | chloroplast | 2.3.1.41 | Lj0g3v0075349.1 | 21081696
R01626: malonyl-CoA:[acyl-carrier-protein] S-malonyltransferase | [FA0705] CoA 3:1;O2 [Malonyl-Coenzyme A] + holo-[acyl-carrier-protein] <-> CoA + Malonyl-acyl-carrier-protein | chloroplast | 2.3.1.39, 2.3.1.85, 2.3.1.86, 2.3.1.- | Lj0g3v0326009.2 | -
KASI_h2: ketoacyl-(ACP) synthase I | H+, proton + Malonyl-acyl-carrier-protein + [FA0706] 6:0-acp [Hexanoyl-(acyl-carrier-protein)] -> CO2, carbon dioxide + holo-[acyl-carrier-protein] + [FA0706] 8:1;O-acp [3-Oxooctanoyl-(acyl-carrier-protein)] | chloroplast | 2.3.1.41 | Lj0g3v0075349.1 | 21081696
R08158: decanoyl-[acyl-carrier protein] hydrolase | H2O, water + [FA0706] 10:0-acp [Decanoyl-(acyl-carrier-protein)] <-> H+, proton + holo-[acyl-carrier-protein] + Decanoic acid | chloroplast | 3.1.2.21 | Q39473 | -
ENR_NADH_h2: enoyl-(acyl carrier protein) reductase | NADH + H+, proton + [FA0706] 6:1(2E)-acp [trans-Hex-2-enoyl-(acyl-carrier-protein)] -> NAD+ + [FA0706] 6:0-acp [Hexanoyl-(acyl-carrier-protein)] | chloroplast | 1.3.1.9 | Lj3g3v3513650.1 | -
ENR_NADH_h3: enoyl-(acyl carrier protein) reductase | NADH + H+, proton + [FA0706] 8:1(2E)-acp [trans-Oct-2-enoyl-(acyl-carrier-protein)] -> NAD+ + [FA0706] 8:0-acp [Octanoyl-(acyl-carrier-protein)] | chloroplast | 1.3.1.9 | Lj3g3v3513650.1 | -
KASI_h3: ketoacyl-(ACP) synthase I | H+, proton + Malonyl-acyl-carrier-protein + [FA0706] 8:0-acp [Octanoyl-(acyl-carrier-protein)] -> CO2, carbon dioxide + holo-[acyl-carrier-protein] + [FA0706] 10:1;O-acp [3-Oxodecanoyl-(acyl-carrier-protein)] | chloroplast | 2.3.1.41 | Lj0g3v0075349.1 | 21081696
R04014: dodecanoyl-[acyl-carrier-protein] hydrolase | H2O, water + [FA0706] 12:0-acp [Lauroyl-(acyl-carrier-protein)] <-> H+, proton + holo-[acyl-carrier-protein] + Dodecanoic acid | chloroplast | 3.1.2.21 | FaTA [At3g25110] or AT4G13050 [At4g13050] | -
ENR_NADH_h4: enoyl-(acyl carrier protein) reductase | NADH + H+, proton + [FA0706] 10:1(2E)-acp [10:1(2E)-acp [trans-Dec-2-enoyl-(acyl-carrier-protein)]] -> NAD+ + [FA0706] 10:0-acp [Decanoyl-(acyl-carrier-protein)] | chloroplast | 1.3.1.9 | Lj3g3v3513650.1 | -
KASI_h4: ketoacyl-(ACP) synthase I | H+, proton + Malonyl-acyl-carrier-protein + [FA0706] 10:0-acp [Decanoyl-(acyl-carrier-protein)] -> CO2, carbon dioxide + holo-[acyl-carrier-protein] + [FA0706] 12:1;O-acp [3-Oxododecanoyl-(acyl-carrier-protein)] | chloroplast | 2.3.1.41 | Lj0g3v0075349.1 | 21081696
R08157: octanoyl-[acyl-carrier protein] hydrolase | H2O, water + [FA0706] 8:0-acp [Octanoyl-(acyl-carrier-protein)] <-> holo-[acyl-carrier-protein] + Octanoic acid | chloroplast | 3.1.2.21 | Q39473 | -
KAR_h5: 3-oxoacyl-(acyl-carrier-protein) reductase | NADPH + H+, proton + [FA0706] 12:1;O-acp [3-Oxododecanoyl-(acyl-carrier-protein)] -> NADP+ + [FA0706] 12:0;O-acp [(R)-3-Hydroxydodecanoyl-(acyl-carrier-protein)] | chloroplast | 1.1.1.100 | Lj0g3v0331839.2 | -
HAD_h5: 3-hydroxyacyl-(acyl-carrier-protein) dehydratase | [FA0706] 12:0;O-acp [(R)-3-Hydroxydodecanoyl-(acyl-carrier-protein)] -> H2O, water + [FA0706] 12:1(2E)-acp [trans-Dodec-2-enoyl-(acyl-carrier-protein)] | chloroplast | 4.2.1.59 | Lj4g3v0340700.2 | 19101548
R08159: tetradecanoyl-[acyl-carrier protein] hydrolase | H2O, water + [FA0706] 14:0-acp [Tetradecanoyl-(acyl-carrier-protein)] -> holo-[acyl-carrier-protein] + Tetradecanoic acid | chloroplast | 3.1.2.14 | FaTA [At3g25110] or AT4G13050 [At4g13050] | -
ENR_NADH_h5: enoyl-(acyl carrier protein) reductase | NADH + H+, proton + [FA0706] 12:1(2E)-acp [trans-Dodec-2-enoyl-(acyl-carrier-protein)] -> NAD+ + [FA0706] 12:0-acp [Lauroyl-(acyl-carrier-protein)] | chloroplast | 1.3.1.9 | Lj3g3v3513650.1 | -
KASI_h5: ketoacyl-(ACP) synthase I | H+, proton + Malonyl-acyl-carrier-protein + [FA0706] 12:0-acp [Lauroyl-(acyl-carrier-protein)] -> CO2, carbon dioxide + holo-[acyl-carrier-protein] + [FA0706] 14:1;O-acp [3-Oxotetradecanoyl-(acyl-carrier-protein)] | chloroplast | 2.3.1.41 | Lj0g3v0075349.1 | 21081696
KAR_h6: 3-oxoacyl-(acyl-carrier-protein) reductase | NADPH + H+, proton + [FA0706] 14:1;O-acp [3-Oxotetradecanoyl-(acyl-carrier-protein)] -> NADP+ + [FA0706] 14:0;O-acp [(3R)-3-Hydroxytetradecanoyl-(acyl-carrier-protein)] | chloroplast | 1.1.1.100 | Lj0g3v0331839.2 | -
HAD_h6: 3-hydroxyacyl-(acyl-carrier-protein) dehydratase | [FA0706] 14:0;O-acp [(3R)-3-Hydroxytetradecanoyl-(acyl-carrier-protein)] -> H2O, water + [FA0706] 14:1(2E)-acp [trans-Tetradec-2-enoyl-(acyl-carrier-protein)] | chloroplast | 4.2.1.59 | Lj4g3v0340700.2 | 19101548
ENR_NADH_h6: enoyl-(acyl carrier protein) reductase | NADH + H+, proton + [FA0706] 14:1(2E)-acp [trans-Tetradec-2-enoyl-(acyl-carrier-protein)] -> NAD+ + [FA0706] 14:0-acp [Tetradecanoyl-(acyl-carrier-protein)] | chloroplast | 1.3.1.9 | Lj3g3v3513650.1 | -
KASI_h6: ketoacyl-(ACP) synthase I | H+, proton + Malonyl-acyl-carrier-protein + [FA0706] 14:0-acp [Tetradecanoyl-(acyl-carrier-protein)] -> CO2, carbon dioxide + holo-[acyl-carrier-protein] + [FA0706] 16:1;O-acp [3-Oxohexadecanoyl-(acyl-carrier-protein)] | chloroplast | 2.3.1.41 | Lj0g3v0075349.1 | 21081696
KAR_h7: 3-oxoacyl-(acyl-carrier-protein) reductase | NADPH + H+, proton + [FA0706] 16:1;O-acp [3-Oxohexadecanoyl-(acyl-carrier-protein)] -> NADP+ + [FA0706] 16:0;O-acp [(3R)-3-Hydroxypalmitoyl-(acyl-carrier-protein)] | chloroplast | 1.1.1.100 | Lj0g3v0331839.2 | -
HAD_h7: 3-hydroxyacyl-(acyl-carrier-protein) dehydratase | [FA0706] 16:0;O-acp [(3R)-3-Hydroxypalmitoyl-(acyl-carrier-protein)] -> H2O, water + [FA0706] 16:1(2E)-acp [trans-Hexadec-2-enoyl-(acyl-carrier-protein)] | chloroplast | 4.2.1.59 | Lj4g3v0340700.2 | 19101548
ENR_NADH_h7: enoyl-(acyl carrier protein) reductase | NADH + H+, proton + [FA0706] 16:1(2E)-acp [trans-Hexadec-2-enoyl-(acyl-carrier-protein)] -> NAD+ + [FA0706] 16:0-acp [Hexadecanoyl-[acyl-carrier-protein]] | chloroplast | 1.3.1.9 | Lj3g3v3513650.1 | -
KASII_h: ketoacyl-(ACP) synthase II | H+, proton + Malonyl-acyl-carrier-protein + [FA0706] 16:0-acp [Hexadecanoyl-[acyl-carrier-protein]] -> CO2, carbon dioxide + holo-[acyl-carrier-protein] + [FA0706] 18:1;O-acp [3-Oxostearoyl-(acyl-carrier-protein)] | chloroplast | 2.3.1.179 | Lj6g3v1163990.1 or Lj6g3v1163990.2 | -
KAR_h8: 3-oxoacyl-(acyl-carrier-protein) reductase | NADPH + H+, proton + [FA0706] 18:1;O-acp [3-Oxostearoyl-(acyl-carrier-protein)] -> NADP+ + [FA0706] 18:0;O-acp [(R)-3-Hydroxyoctadecanoyl-(acyl-carrier-protein)] | chloroplast | 1.1.1.100 | Lj0g3v0331839.2 | -
HAD_h8: 3-hydroxyacyl-(acyl-carrier-protein) dehydratase | [FA0706] 18:0;O-acp [(R)-3-Hydroxyoctadecanoyl-(acyl-carrier-protein)] -> H2O, water + [FA0706] 18:1(2E)-acp [trans-Octadec-2-enoyl-(acyl-carrier-protein)] | chloroplast | 4.2.1.59 | Lj4g3v0340700.2 | 19101548
ENR_NADH_h8: enoyl-(acyl carrier protein) reductase | NADH + H+, proton + [FA0706] 18:1(2E)-acp [trans-Octadec-2-enoyl-(acyl-carrier-protein)] -> NAD+ + [FA0706] 18:0-acp [Stearoyl-(acyl-carrier-protein)] | chloroplast | 1.3.1.9 | Lj3g3v3513650.1 | -
SAD_h: stearoyl-(acyl-carrier-protein) 9-desaturase | O2, oxygen + 2 H+, proton + 2 Reduced ferredoxin + [FA0706] 18:0-acp [Stearoyl-(acyl-carrier-protein)] -> 2 H2O, water + 2 Oxidized ferredoxin + [FA0706] 18:1(9Z)-acp [Oleoyl-(acyl-carrier-protein)] | chloroplast | 1.14.19.2 | Lj0g3v0353059.1 or Lj4g3v0510250.1 | 17072561
KAR_h1: 3-oxoacyl-(acyl-carrier-protein) reductase | NADPH + H+, proton + [FA0706] 4:0-acp [Acetoacetyl-(acyl-carrier-protein)] -> NADP+ + [FA0706] 4:0;3OH-acp [(3R)-3-Hydroxybutanoyl-(acyl-carrier-protein)] | chloroplast | 1.1.1.100 | Lj0g3v0331839.2 | -
HAD_h1: 3-hydroxyacyl-(acyl-carrier-protein) dehydratase | [FA0706] 4:0;3OH-acp [(3R)-3-Hydroxybutanoyl-(acyl-carrier-protein)] -> H2O, water + [FA0706] 4:1(2E)-acp [But-2-enoyl-(acyl-carrier-protein)] | chloroplast | 4.2.1.59 | Lj4g3v0340700.2 | 19101548
KAR_h2: 3-oxoacyl-(acyl-carrier-protein) reductase | NADPH + H+, proton + [FA0706] 6:1;O-acp [3-Oxohexanoyl-(acyl-carrier-protein)] -> NADP+ + [FA0706] 6:0;O-acp [(R)-3-Hydroxyhexanoyl-(acyl-carrier-protein)] | chloroplast | 1.1.1.100 | Lj0g3v0331839.2 | -
HAD_h2: 3-hydroxyacyl-(acyl-carrier-protein) dehydratase | [FA0706] 6:0;O-acp [(R)-3-Hydroxyhexanoyl-(acyl-carrier-protein)] -> H2O, water + [FA0706] 6:1(2E)-acp [trans-Hex-2-enoyl-(acyl-carrier-protein)] | chloroplast | 4.2.1.59 | Lj4g3v0340700.2 | 19101548
KAR_h3: 3-oxoacyl-(acyl-carrier-protein) reductase | NADPH + H+, proton + [FA0706] 8:1;O-acp [3-Oxooctanoyl-(acyl-carrier-protein)] -> NADP+ + [FA0706] 8:1;O-acp [(3R)-3-Hydroxyoctanoyl-(acyl-carrier-protein)] | chloroplast | 1.1.1.100 | Lj0g3v0331839.2 | -
HAD_h3: 3-hydroxyacyl-(acyl-carrier-protein) dehydratase | [FA0706] 8:1;O-acp [(3R)-3-Hydroxyoctanoyl-(acyl-carrier-protein)] -> H2O, water + [FA0706] 8:1(2E)-acp [trans-Oct-2-enoyl-(acyl-carrier-protein)] | chloroplast | 4.2.1.59 | Lj4g3v0340700.2 | 19101548
KAR_h4: 3-oxoacyl-(acyl-carrier-protein) reductase | NADPH + H+, proton + [FA0706] 10:1;O-acp [3-Oxodecanoyl-(acyl-carrier-protein)] -> NADP+ + [FA0706] 10:0;O-acp [(R)-3-Hydroxydecanoyl-(acyl-carrier-protein)] | chloroplast | 1.1.1.100 | Lj0g3v0331839.2 | -
HAD_h4: 3-hydroxyacyl-(acyl-carrier-protein) dehydratase | [FA0706] 10:0;O-acp [(R)-3-Hydroxydecanoyl-(acyl-carrier-protein)] -> H2O, water + [FA0706] 10:1(2E)-acp [10:1(2E)-acp [trans-Dec-2-enoyl-(acyl-carrier-protein)]] | chloroplast | 4.2.1.59 | Lj4g3v0340700.2 | 19101548
KASIII_h: ketoacyl-(ACP) synthase III | [FA0705] CoA 2:0 [Acetyl coenzyme A] + H+, proton + Malonyl-acyl-carrier-protein -> CoA + CO2, carbon dioxide + [FA0706] 4:0-acp [Acetoacetyl-(acyl-carrier-protein)] | chloroplast | 2.3.1.180 | Lj3g3v0012320.1 | 20547590
LACS_h1: long chain fatty acyl-CoA synthetase | Adenosine 5-triphosphate [chloroplast] + CoA [chloroplast] + [FA0101] FA 16:0 [outerChloroplastEnvelopeMembrane] -> Diphosphate, Pyrophosphate [chloroplast] + Adenosine 5-monophosphate [chloroplast] + [FA0705] CoA 16:0 [Palmitoyl-CoA] [outerChloroplastEnvelopeMembrane] | several | 6.2.1.3 | Lj6g3v0291960.2 | -
LACS_h2: long chain fatty acyl-CoA synthetase | Adenosine 5-triphosphate [chloroplast] + CoA [chloroplast] + [FA0101] FA 18:0 [outerChloroplastEnvelopeMembrane] -> Diphosphate, Pyrophosphate [chloroplast] + Adenosine 5-monophosphate [chloroplast] + [FA0705] CoA 18:0 [Stearoyl-CoA] [outerChloroplastEnvelopeMembrane] | several | 6.2.1.3 | Lj6g3v0291960.2 | -
LACS_h3: long chain fatty acyl-CoA synthetase | Adenosine 5-triphosphate [chloroplast] + CoA [chloroplast] + [FA0101] FA 18:1(9Z) [outerChloroplastEnvelopeMembrane] -> Diphosphate, Pyrophosphate [chloroplast] + Adenosine 5-monophosphate [chloroplast] + [FA0705] CoA 18:1(9Z) [Oleoyl-CoA] [outerChloroplastEnvelopeMembrane] | several | 6.2.1.3 | Lj6g3v0291960.2 | -
LACS_h4: long chain fatty acyl-CoA synthetase | Adenosine 5-triphosphate [chloroplast] + CoA [chloroplast] + [FA0101] FA 16:1(7Z) [chloroplastMembrane] -> Diphosphate, Pyrophosphate [chloroplast] + Adenosine 5-monophosphate [chloroplast] + [FA0705] CoA 16:1(7Z) [cis-hexadec-7-enoyl-CoA] [chloroplastMembrane] | several | 6.2.1.3 | Lj6g3v0291960.2 | -
LACS_h5: long chain fatty acyl-CoA synthetase | Adenosine 5-triphosphate [chloroplast] + CoA [chloroplast] + [FA0101] FA 16:2(7Z,10Z) [chloroplastMembrane] -> Diphosphate, Pyrophosphate [chloroplast] + Adenosine 5-monophosphate [chloroplast] + [FA0705] CoA 16:2(7Z,10Z) [(7Z,10Z)-Hexadecadienoyl-CoA] [chloroplastMembrane] | several | 6.2.1.3 | Lj6g3v0291960.2 | -
LACS_h6: long chain fatty acyl-CoA synthetase | Adenosine 5-triphosphate [chloroplast] + CoA [chloroplast] + [FA0101] FA 16:3(7Z,10Z,13Z) [chloroplastMembrane] -> Diphosphate, Pyrophosphate [chloroplast] + Adenosine 5-monophosphate [chloroplast] + [FA0705] CoA 16:3(7Z,10Z,13Z) [(7Z,10Z,13Z)-Hexadecatrienoyl-CoA] [chloroplastMembrane] | several | 6.2.1.3 | Lj6g3v0291960.2 | -
LACS_h7: long chain fatty acyl-CoA synthetase | Adenosine 5-triphosphate [chloroplast] + CoA [chloroplast] + [FA0101] FA 18:2(9Z,12Z) [chloroplastMembrane] -> Diphosphate, Pyrophosphate [chloroplast] + Adenosine 5-monophosphate [chloroplast] + [FA0705] CoA 18:2(9Z,12Z) [Linoleoyl-CoA] [chloroplastMembrane] | several | 6.2.1.3 | Lj6g3v0291960.2 | -
LACS_h8: long chain fatty acyl-CoA synthetase | Adenosine 5-triphosphate [chloroplast] + CoA [chloroplast] + [FA0101] FA 18:3(9Z,12Z,15Z) [chloroplastMembrane] -> Diphosphate, Pyrophosphate [chloroplast] + Adenosine 5-monophosphate [chloroplast] + [FA0705] CoA 18:3(9Z,12Z,15Z) [Linolenoyl-CoA] [chloroplastMembrane] | several | 6.2.1.3 | Lj6g3v0291960.2 | -